Transport reactions in Homo sapiens (part 1 of 20)
Subsystem of blankName (saracardoso/Metabolic_Models), a genome-scale metabolic model of Homo sapiens. It holds 4195 reactions and 608 genes.

reaction | equation | compartment | EC | gene rule | PMID
MAR07294 | glucosyl-(alpha-D-mannosyl)6-beta-D-mannosyl-diacetylchitobiosyl-L-asparagine (protein) [endoplasmic reticulum] => glucosyl-(alpha-D-mannosyl)6-beta-D-mannosyl-diacetylchitobiosyl-L-asparagine (protein) [Golgi apparatus] | several | - | - | -
MAR07295 | (alpha-D-Glucosyl)3-(alpha-D-mannosyl)8-beta-D-mannosyl-diacetylchitobiosyl-L-asparagine (protein) [endoplasmic reticulum] => (alpha-D-Glucosyl)3-(alpha-D-mannosyl)8-beta-D-mannosyl-diacetylchitobiosyl-L-asparagine (protein) [Golgi apparatus] | several | - | - | -
MAR07296 | (alpha-D-Glucosyl)2-(alpha-D-mannosyl)8-beta-D-mannosyl-diacetylchitobiosyl-L-asparagine (protein) [endoplasmic reticulum] => (alpha-D-Glucosyl)2-(alpha-D-mannosyl)8-beta-D-mannosyl-diacetylchitobiosyl-L-asparagine (protein) [Golgi apparatus] | several | - | - | -
MAR07297 | (alpha-D-Glucosyl)-(alpha-D-mannosyl)8-beta-D-mannosyl-diacetylchitobiosyl-L-asparagine (protein) [endoplasmic reticulum] => (alpha-D-Glucosyl)-(alpha-D-mannosyl)8-beta-D-mannosyl-diacetylchitobiosyl-L-asparagine (protein) [Golgi apparatus] | several | - | - | -
MAR07298 | glucosyl-(alpha-D-mannosyl)7-beta-D-mannosyl-diacetylchitobiosyl-L-asparagine, isoform B (protein) [endoplasmic reticulum] => glucosyl-(alpha-D-mannosyl)7-beta-D-mannosyl-diacetylchitobiosyl-L-asparagine, isoform B (protein) [Golgi apparatus] | several | - | - | -
MAR07299 | glucosyl-(alpha-D-mannosyl)7-beta-D-mannosyl-diacetylchitobiosyl-L-asparagine, isoform C (protein) [endoplasmic reticulum] => glucosyl-(alpha-D-mannosyl)7-beta-D-mannosyl-diacetylchitobiosyl-L-asparagine, isoform C (protein) [Golgi apparatus] | several | - | - | -
MAR07300 | (alpha-D-mannosyl)7-beta-D-mannosyl-diacetylchitobiosyl-L-asparagine, isoform B (protein) [endoplasmic reticulum] => (alpha-D-mannosyl)7-beta-D-mannosyl-diacetylchitobiosyl-L-asparagine, isoform B (protein) [Golgi apparatus] | several | - | - | -
MAR02514 | (4Z,7Z,10Z,13Z,16Z,19Z)-docosahexaenoyl-CoA [cytosol] <=> (4Z,7Z,10Z,13Z,16Z,19Z)-docosahexaenoyl-CoA [peroxisome] | several | - | - | -
MAR02412 | (4Z,7Z,10Z,13Z,16Z)-docosapentaenoyl-CoA [cytosol] <=> (4Z,7Z,10Z,13Z,16Z)-docosapentaenoyl-CoA [peroxisome] | several | - | - | -
MAR03106 | acetyl-CoA [cytosol] <=> acetyl-CoA [peroxisome] | several | - | - | -
MAR03481 | phytanoyl-CoA [cytosol] <=> phytanoyl-CoA [peroxisome] | several | - | SCP2 | -
MAR03517 | 4(R),8-dimethyl-nonanoyl-CoA [cytosol] <=> 4(R),8-dimethyl-nonanoyl-CoA [peroxisome] | several | - | - | -
MAR01619 | 3alpha,7alpha,12alpha-trihydroxy-5beta-cholestanate [cytosol] <=> 3alpha,7alpha,12alpha-trihydroxy-5beta-cholestanate [endoplasmic reticulum] | several | 6.2.1.7 | SLC27A5 or SLC27A2 | 12543708
MAR01620 | 3alpha,7alpha,12alpha-trihydroxy-5beta-cholestanate [cytosol] <=> 3alpha,7alpha,12alpha-trihydroxy-5beta-cholestanate [mitochondria] | several | 6.2.1.7 | SLC27A5 or SLC27A2 | 12543708
MAR01779: Lipid, Flip-Flop Intracellular Transport | 3alpha,7alpha,12alpha-trihydroxy-5beta-cholestanate [mitochondria] <=> 3alpha,7alpha,12alpha-trihydroxy-5beta-cholestanate [peroxisome] | several | 2.3.1.21 | - | 12840657
MAR01623 | 3alpha,7alpha,12alpha-trihydroxy-5beta-cholestanate [cytosol] <=> 3alpha,7alpha,12alpha-trihydroxy-5beta-cholestanate [peroxisome] | several | - | - | -
MAR01622 | 3alpha,7alpha,12alpha-trihydroxy-5beta-cholestanate [cytosol] + ATP [cytosol] + H2O [cytosol] => 3alpha,7alpha,12alpha-trihydroxy-5beta-cholestanate [peroxisome] + ADP [cytosol] + H+ [cytosol] + Pi [cytosol] | several | - | ABCD3 | 17173541
MAR01629 | 25(R)THCA-CoA [cytosol] <=> 25(R)THCA-CoA [peroxisome] | several | 1.14.13.95 | CYP8B1 | 12543708
MAR01630 | 25(R)THCA-CoA [cytosol] <=> 25(R)THCA-CoA [mitochondria] | several | 1.14.13.95 | CYP8B1 | 12543708
MAR01631 | 25(R)THCA-CoA [cytosol] <=> 25(R)THCA-CoA [endoplasmic reticulum] | several | 1.14.13.95 | CYP8B1 | 12543708
MAR02285: Postulated Transport Reaction | 25(R)THCA-CoA [endoplasmic reticulum] + ATP [endoplasmic reticulum] + H2O [endoplasmic reticulum] => 25(R)THCA-CoA [peroxisome] + ADP [endoplasmic reticulum] + H+ [endoplasmic reticulum] + Pi [endoplasmic reticulum] | several | - | - | 12543708, 17034878
MAR01665 | cholate [peroxisome] => cholate [cytosol] | several | 6.2.1.7 | SLC27A5 or SLC27A2 | 12543708
MAR01850 | cholate [cytosol] <=> cholate [endoplasmic reticulum] | several | - | - | 15975683
MAR08658 | ATP [cytosol] + cholate [cytosol] + H2O [cytosol] => ADP [cytosol] + cholate [extracellular] + H+ [cytosol] + Pi [cytosol] | several | - | ABCB11 or ABCC3 | -
MAR08659 | cholate [extracellular] + HCO3- [cytosol] => cholate [cytosol] + HCO3- [extracellular] | several | - | SLCO1A2 or SLCO1B3 or SLCO1B1 | -
MAR01898 | glutathionyl-leukotriene C4 [cytosol] + HCO3- [cytosol] + noradrenaline [extracellular] <=> glutathionyl-leukotriene C4 [extracellular] + HCO3- [extracellular] + noradrenaline [cytosol] | several | - | SLC7A9 or SLCO1A2 or SLCO1B3 | 14579113
MAR01901 | glutathionyl-leukotriene C4 [cytosol] + HCO3- [cytosol] + serotonin [extracellular] <=> glutathionyl-leukotriene C4 [extracellular] + HCO3- [extracellular] + serotonin [cytosol] | several | - | SLC7A9 or SLCO1A2 or SLCO1B3 | 14579113
MAR01904 | acetylcholine [extracellular] + glutathionyl-leukotriene C4 [cytosol] + HCO3- [cytosol] <=> acetylcholine [cytosol] + glutathionyl-leukotriene C4 [extracellular] + HCO3- [extracellular] | several | - | SLC7A9 or SLCO1A2 or SLCO1B3 | 14579113
MAR01905 | acetylcholine [extracellular] + HCO3- [cytosol] + S-glutathionyl-2-4-dinitrobenzene [cytosol] <=> acetylcholine [cytosol] + HCO3- [extracellular] + S-glutathionyl-2-4-dinitrobenzene [extracellular] | several | - | SLC7A9 or SLCO1A2 or SLCO1B3 | 14579113
MAR01906 | acetylcholine [extracellular] + HCO3- [cytosol] + S-glutathionyl-ethacrynic acid [cytosol] <=> acetylcholine [cytosol] + HCO3- [extracellular] + S-glutathionyl-ethacrynic acid [extracellular] | several | - | SLC7A9 or SLCO1A2 or SLCO1B3 | 14579113
MAR06216 | acetylcholine [extracellular] + GSH [cytosol] + HCO3- [cytosol] <=> acetylcholine [cytosol] + GSH [extracellular] + HCO3- [extracellular] | several | - | SLCO1A2 and SLCO1B3 | 14579113
MAR06245 | acetylcholine [cytosol] <=> acetylcholine [extracellular] | several | - | SLC22A2 or SLC22A3 or SLC22A1 | 12883891
MAR07681 | 3 acetylcholine [cytosol] + 2 ATP [cytosol] + 2 H2O [cytosol] => 3 acetylcholine [extracellular] + 2 ADP [cytosol] + 2 H+ [cytosol] + 2 Pi [cytosol] | several | - | SLC18A3 | -
MAR08363 | acetylcholine [cytosol] <=> acetylcholine [nucleus] | several | - | - | -
MAR00058: Acetylcholine Secretion via Secretory Vesicle (ATP Driven) | acetylcholine [cytosol] + ATP [cytosol] + H2O [cytosol] => acetylcholine [extracellular] + ADP [cytosol] + H+ [cytosol] + Pi [cytosol] | several | - | SLC18A3 | 12827358, 15383652
MAR04436 | GSH [cytosol] + HCO3- [cytosol] + histamine [extracellular] <=> GSH [extracellular] + HCO3- [extracellular] + histamine [cytosol] | several | - | SLCO1A2 and SLCO1B3 | 14579113
MAR06060 | GSH [cytosol] + HCO3- [cytosol] + lithocholate [extracellular] <=> GSH [extracellular] + HCO3- [extracellular] + lithocholate [cytosol] | several | - | SLCO1A2 and SLCO1B3 | 11076394, 11076396, 14579113
MAR06061 | GSH [cytosol] + HCO3- [cytosol] + taurolithocholate [extracellular] <=> GSH [extracellular] + HCO3- [extracellular] + taurolithocholate [cytosol] | several | - | SLCO1A2 and SLCO1B3 | 11076394, 11076396, 14579113
MAR06062 | glycolithocholate [extracellular] + GSH [cytosol] + HCO3- [cytosol] <=> glycolithocholate [cytosol] + GSH [extracellular] + HCO3- [extracellular] | several | - | SLCO1A2 and SLCO1B3 | 11076394, 11076396, 14579113
MAR06074 | glutathionyl-leukotriene C4 [cytosol] + glycolithocholate [extracellular] + HCO3- [cytosol] <=> glutathionyl-leukotriene C4 [extracellular] + glycolithocholate [cytosol] + HCO3- [extracellular] | several | - | SLCO1A2 and SLCO1B3 | 11076394, 11076396, 14579113
MAR01907 | dopamine [extracellular] + glutathionyl-leukotriene C4 [cytosol] + HCO3- [cytosol] <=> dopamine [cytosol] + glutathionyl-leukotriene C4 [extracellular] + HCO3- [extracellular] | several | - | SLC7A9 or SLCO1A2 or SLCO1B3 | 14579113
MAR01908 | dopamine [extracellular] + HCO3- [cytosol] + S-glutathionyl-2-4-dinitrobenzene [cytosol] <=> dopamine [cytosol] + HCO3- [extracellular] + S-glutathionyl-2-4-dinitrobenzene [extracellular] | several | - | SLC7A9 or SLCO1A2 or SLCO1B3 | 14579113
MAR01909 | dopamine [extracellular] + HCO3- [cytosol] + S-glutathionyl-ethacrynic acid [cytosol] <=> dopamine [cytosol] + HCO3- [extracellular] + S-glutathionyl-ethacrynic acid [extracellular] | several | - | SLC7A9 or SLCO1A2 or SLCO1B3 | 14579113
MAR06217 | dopamine [extracellular] + GSH [cytosol] + HCO3- [cytosol] <=> dopamine [cytosol] + GSH [extracellular] + HCO3- [extracellular] | several | - | SLCO1A2 and SLCO1B3 | 14579113
MAR06732 | dopamine [cytosol] <=> dopamine [extracellular] | several | - | SLC22A2 or SLC22A3 or SLC29A4 or SLC22A1 | 12883891
MAR06733 | dopamine [extracellular] + 2 Na+ [extracellular] => dopamine [cytosol] + 2 Na+ [cytosol] | several | - | SLC6A2 or SLC6A3 | -
MAR07636 | 2 ATP [cytosol] + 3 dopamine [cytosol] + 2 H2O [cytosol] => 2 ADP [cytosol] + 3 dopamine [extracellular] + 2 H+ [cytosol] + 2 Pi [cytosol] | several | - | SLC18A1 or SLC18A2 | -
MAR09614 | dopamine [extracellular] + Na+ [extracellular] => dopamine [cytosol] + Na+ [cytosol] | several | - | SLC6A3 | -
MAR07760 | dopamine [cytosol] + H+ [inner mitochondria] => dopamine [mitochondria] + H+ [mitochondria] | several | - | SLC29A4 | -
MAR07761 | dopamine [cytosol] <=> dopamine [Golgi apparatus] | several | - | SLC29A4 | -
MAR00334: Secretion of Dopamine via Secretory Vesicle (ATP Driven) | ATP [cytosol] + dopamine [cytosol] + H2O [cytosol] => ADP [cytosol] + dopamine [extracellular] + H+ [cytosol] + Pi [cytosol] | several | 2.1.1.6 | SLC18A1 or SLC18A2 | 12827358, 15383652
MAR09878: Dopa Transport by Ent4 | dopamine [extracellular] + H+ [extracellular] <=> dopamine [cytosol] + H+ [cytosol] | several | - | SLC29A4 | -
MAR06063 | GSH [cytosol] + HCO3- [cytosol] + ursodeoxycholate [extracellular] <=> GSH [extracellular] + HCO3- [extracellular] + ursodeoxycholate [cytosol] | several | - | SLCO1A2 and SLCO1B3 | 11076394, 11076396, 14579113
MAR06064 | GSH [cytosol] + HCO3- [cytosol] + tauroursodeoxycholate [extracellular] <=> GSH [extracellular] + HCO3- [extracellular] + tauroursodeoxycholate [cytosol] | several | - | SLCO1A2 and SLCO1B3 | 11076394, 11076396, 14579113
MAR06065 | glycoursodeoxycholate [extracellular] + GSH [cytosol] + HCO3- [cytosol] <=> glycoursodeoxycholate [cytosol] + GSH [extracellular] + HCO3- [extracellular] | several | - | SLCO1A2 and SLCO1B3 | 11076394, 11076396, 14579113
MAR06083 | glutathionyl-leukotriene C4 [cytosol] + glycoursodeoxycholate [extracellular] + HCO3- [cytosol] <=> glutathionyl-leukotriene C4 [extracellular] + glycoursodeoxycholate [cytosol] + HCO3- [extracellular] | several | - | SLCO1A2 and SLCO1B3 | 11076394, 11076396, 14579113
MAR04433 | glutathionyl-leukotriene C4 [cytosol] + HCO3- [cytosol] + histamine [extracellular] <=> glutathionyl-leukotriene C4 [extracellular] + HCO3- [extracellular] + histamine [cytosol] | several | - | SLCO1A2 and SLCO1B3 | 14579113
MAR06068 | glutathionyl-leukotriene C4 [cytosol] + HCO3- [cytosol] + lithocholate [extracellular] <=> glutathionyl-leukotriene C4 [extracellular] + HCO3- [extracellular] + lithocholate [cytosol] | several | - | SLCO1A2 and SLCO1B3 | 11076394, 11076396, 14579113
MAR06071 | glutathionyl-leukotriene C4 [cytosol] + HCO3- [cytosol] + taurolithocholate [extracellular] <=> glutathionyl-leukotriene C4 [extracellular] + HCO3- [extracellular] + taurolithocholate [cytosol] | several | - | SLCO1A2 and SLCO1B3 | 11076394, 11076396, 14579113
MAR06077 | glutathionyl-leukotriene C4 [cytosol] + HCO3- [cytosol] + ursodeoxycholate [extracellular] <=> glutathionyl-leukotriene C4 [extracellular] + HCO3- [extracellular] + ursodeoxycholate [cytosol] | several | - | SLCO1A2 and SLCO1B3 | 11076394, 11076396, 14579113
MAR06080 | glutathionyl-leukotriene C4 [cytosol] + HCO3- [cytosol] + tauroursodeoxycholate [extracellular] <=> glutathionyl-leukotriene C4 [extracellular] + HCO3- [extracellular] + tauroursodeoxycholate [cytosol] | several | - | SLCO1A2 and SLCO1B3 | 11076394, 11076396, 14579113
MAR06086 | glutathionyl-leukotriene C4 [cytosol] + HCO3- [cytosol] + sulfoglycolithocholate [extracellular] <=> glutathionyl-leukotriene C4 [extracellular] + HCO3- [extracellular] + sulfoglycolithocholate [cytosol] | several | - | SLCO1A2 and SLCO1B3 | 11076394, 11076396, 14579113
MAR06089 | glutathionyl-leukotriene C4 [cytosol] + HCO3- [cytosol] + sulfotaurolithocholate [extracellular] <=> glutathionyl-leukotriene C4 [extracellular] + HCO3- [extracellular] + sulfotaurolithocholate [cytosol] | several | - | SLCO1A2 and SLCO1B3 | 11076394, 11076396, 14579113
MAR06092 | glutathionyl-leukotriene C4 [cytosol] + HCO3- [cytosol] + sulfochenodeoxycholate [extracellular] <=> glutathionyl-leukotriene C4 [extracellular] + HCO3- [extracellular] + sulfochenodeoxycholate [cytosol] | several | - | SLCO1A2 and SLCO1B3 | 11076394, 11076396, 14579113
MAR06108 | bilirubin [extracellular] + glutathionyl-leukotriene C4 [cytosol] + HCO3- [cytosol] <=> bilirubin [cytosol] + glutathionyl-leukotriene C4 [extracellular] + HCO3- [extracellular] | several | - | SLCO1A2 and SLCO1B3 | 14579113, 11076396
MAR06095 | bilirubin [extracellular] + GSH [cytosol] + HCO3- [cytosol] <=> bilirubin [cytosol] + GSH [extracellular] + HCO3- [extracellular] | several | - | SLCO1A2 and SLCO1B3 | 11076394, 11076396, 14579113
MAR06109 | bilirubin [extracellular] + HCO3- [cytosol] + S-glutathionyl-2-4-dinitrobenzene [cytosol] <=> bilirubin [cytosol] + HCO3- [extracellular] + S-glutathionyl-2-4-dinitrobenzene [extracellular] | several | - | SLCO1A2 and SLCO1B3 | 14579113, 11076396
MAR06110 | bilirubin [extracellular] + HCO3- [cytosol] + S-glutathionyl-ethacrynic acid [cytosol] <=> bilirubin [cytosol] + HCO3- [extracellular] + S-glutathionyl-ethacrynic acid [extracellular] | several | - | SLCO1A2 and SLCO1B3 | 14579113, 11076396
MAR04765 | bilirubin [cytosol] <=> bilirubin [endoplasmic reticulum] | several | - | - | 12883891, 12856180, 11023036, 1554704, 18021224, 4553030, 793184, 8725559, 8781017, 12739169
MAR05004 | bilirubin [cytosol] + Na+ [cytosol] <=> bilirubin [endoplasmic reticulum] + Na+ [endoplasmic reticulum] | several | - | CP | 11023036, 1554704, 18021224, 4553030, 8725559
MAR01899 | HCO3- [cytosol] + noradrenaline [extracellular] + S-glutathionyl-2-4-dinitrobenzene [cytosol] <=> HCO3- [extracellular] + noradrenaline [cytosol] + S-glutathionyl-2-4-dinitrobenzene [extracellular] | several | - | SLC7A9 or SLCO1A2 or SLCO1B3 | 14579113
MAR01900 | HCO3- [cytosol] + noradrenaline [extracellular] + S-glutathionyl-ethacrynic acid [cytosol] <=> HCO3- [extracellular] + noradrenaline [cytosol] + S-glutathionyl-ethacrynic acid [extracellular] | several | - | SLC7A9 or SLCO1A2 or SLCO1B3 | 14579113
MAR01902 | HCO3- [cytosol] + serotonin [extracellular] + S-glutathionyl-2-4-dinitrobenzene [cytosol] <=> HCO3- [extracellular] + serotonin [cytosol] + S-glutathionyl-2-4-dinitrobenzene [extracellular] | several | - | SLC7A9 or SLCO1A2 or SLCO1B3 | 14579113
MAR01903 | HCO3- [cytosol] + serotonin [extracellular] + S-glutathionyl-ethacrynic acid [cytosol] <=> HCO3- [extracellular] + serotonin [cytosol] + S-glutathionyl-ethacrynic acid [extracellular] | several | - | SLC7A9 or SLCO1A2 or SLCO1B3 | 14579113
MAR04434 | HCO3- [cytosol] + histamine [extracellular] + S-glutathionyl-2-4-dinitrobenzene [cytosol] <=> HCO3- [extracellular] + histamine [cytosol] + S-glutathionyl-2-4-dinitrobenzene [extracellular] | several | - | SLCO1A2 and SLCO1B3 | 14579113
MAR04435 | HCO3- [cytosol] + histamine [extracellular] + S-glutathionyl-ethacrynic acid [cytosol] <=> HCO3- [extracellular] + histamine [cytosol] + S-glutathionyl-ethacrynic acid [extracellular] | several | - | SLCO1A2 and SLCO1B3 | 14579113
MAR06066 | GSH [cytosol] + HCO3- [cytosol] + sulfoglycolithocholate [extracellular] <=> GSH [extracellular] + HCO3- [extracellular] + sulfoglycolithocholate [cytosol] | several | - | SLCO1A2 and SLCO1B3 | 11076394, 11076396, 14579113
MAR06067 | GSH [cytosol] + HCO3- [cytosol] + sulfotaurolithocholate [extracellular] <=> GSH [extracellular] + HCO3- [extracellular] + sulfotaurolithocholate [cytosol] | several | - | SLCO1A2 and SLCO1B3 | 11076394, 11076396, 14579113
MAR06097 | GSH [cytosol] + HCO3- [cytosol] + thyroxine [extracellular] <=> GSH [extracellular] + HCO3- [extracellular] + thyroxine [cytosol] | several | - | SLCO1A2 and SLCO1B3 | 11076394, 11076396, 14579113
MAR06099 | GSH [cytosol] + HCO3- [cytosol] + triiodothyronine [extracellular] <=> GSH [extracellular] + HCO3- [extracellular] + triiodothyronine [cytosol] | several | - | SLCO1A2 and SLCO1B3 | 11076394, 11076396, 14579113
MAR06100 | GSH [cytosol] + HCO3- [cytosol] + reverse triiodthyronine [extracellular] <=> GSH [extracellular] + HCO3- [extracellular] + reverse triiodthyronine [cytosol] | several | - | SLCO1A2 and SLCO1B3 | 11076394, 11076396, 14579113
MAR06102 | GSH [cytosol] + HCO3- [cytosol] + prostaglandin E2 [extracellular] <=> GSH [extracellular] + HCO3- [extracellular] + prostaglandin E2 [cytosol] | several | - | SLCO1A2 and SLCO1B3 | 11076394, 11076396, 14579113
MAR06103 | GSH [cytosol] + HCO3- [cytosol] + leukotriene C4 [extracellular] <=> GSH [extracellular] + HCO3- [extracellular] + leukotriene C4 [cytosol] | several | - | SLCO1B1 | 11076394, 11076396, 14579113
MAR06104 | bilirubin-bisglucuronoside [extracellular] + GSH [cytosol] + HCO3- [cytosol] <=> bilirubin-bisglucuronoside [cytosol] + GSH [extracellular] + HCO3- [extracellular] | several | - | SLCO1B1 | 11076394, 11076396, 14579113
MAR06136 | bilirubin-bisglucuronoside [extracellular] + glutathionyl-leukotriene C4 [cytosol] + HCO3- [cytosol] <=> bilirubin-bisglucuronoside [cytosol] + glutathionyl-leukotriene C4 [extracellular] + HCO3- [extracellular] | several | - | SLCO1B1 | 14579113, 11076396
MAR06137 | bilirubin-bisglucuronoside [extracellular] + HCO3- [cytosol] + S-glutathionyl-2-4-dinitrobenzene [cytosol] <=> bilirubin-bisglucuronoside [cytosol] + HCO3- [extracellular] + S-glutathionyl-2-4-dinitrobenzene [extracellular] | several | - | SLCO1B1 | 14579113, 11076396
MAR06138 | bilirubin-bisglucuronoside [extracellular] + HCO3- [cytosol] + S-glutathionyl-ethacrynic acid [cytosol] <=> bilirubin-bisglucuronoside [cytosol] + HCO3- [extracellular] + S-glutathionyl-ethacrynic acid [extracellular] | several | - | SLCO1B1 | 14579113, 11076396
MAR06250 | bilirubin-bisglucuronoside [cytosol] <=> bilirubin-bisglucuronoside [extracellular] | several | - | SLC22A10 | 12883891, 12856180, 11023036, 1554704, 18021224, 4553030, 793184, 8725559, 8781017, 12739169
MAR08631 | bilirubin-bisglucuronoside [extracellular] + HCO3- [cytosol] => bilirubin-bisglucuronoside [cytosol] + HCO3- [extracellular] | several | - | SLCO1B1 | -
MAR00089: Glucuronidated Compound Transport | bilirubin-bisglucuronoside [cytosol] <=> bilirubin-bisglucuronoside [endoplasmic reticulum] | several | - | - | -
MAR01895 | ATP [endoplasmic reticulum] + bilirubin-bisglucuronoside [endoplasmic reticulum] + H2O [endoplasmic reticulum] => ADP [endoplasmic reticulum] + bilirubin-bisglucuronoside [extracellular] + H+ [endoplasmic reticulum] + Pi [endoplasmic reticulum] | several | - | ABCC2 or ABCC1 or ABCC3 | 16983557, 16847695
MAR06069 | HCO3- [cytosol] + lithocholate [extracellular] + S-glutathionyl-2-4-dinitrobenzene [cytosol] <=> HCO3- [extracellular] + lithocholate [cytosol] + S-glutathionyl-2-4-dinitrobenzene [extracellular] | several | - | SLCO1A2 and SLCO1B3 | 11076394, 11076396, 14579113
MAR06070 | HCO3- [cytosol] + lithocholate [extracellular] + S-glutathionyl-ethacrynic acid [cytosol] <=> HCO3- [extracellular] + lithocholate [cytosol] + S-glutathionyl-ethacrynic acid [extracellular] | several | - | SLCO1A2 and SLCO1B3 | 11076394, 11076396, 14579113
MAR06072 | HCO3- [cytosol] + S-glutathionyl-2-4-dinitrobenzene [cytosol] + taurolithocholate [extracellular] <=> HCO3- [extracellular] + S-glutathionyl-2-4-dinitrobenzene [extracellular] + taurolithocholate [cytosol] | several | - | SLCO1A2 and SLCO1B3 | 11076394, 11076396, 14579113
MAR06073 | HCO3- [cytosol] + S-glutathionyl-ethacrynic acid [cytosol] + taurolithocholate [extracellular] <=> HCO3- [extracellular] + S-glutathionyl-ethacrynic acid [extracellular] + taurolithocholate [cytosol] | several | - | SLCO1A2 and SLCO1B3 | 11076394, 11076396, 14579113
MAR06075 | glycolithocholate [extracellular] + HCO3- [cytosol] + S-glutathionyl-2-4-dinitrobenzene [cytosol] <=> glycolithocholate [cytosol] + HCO3- [extracellular] + S-glutathionyl-2-4-dinitrobenzene [extracellular] | several | - | SLCO1A2 and SLCO1B3 | 11076394, 11076396, 14579113
MAR06076 | glycolithocholate [extracellular] + HCO3- [cytosol] + S-glutathionyl-ethacrynic acid [cytosol] <=> glycolithocholate [cytosol] + HCO3- [extracellular] + S-glutathionyl-ethacrynic acid [extracellular] | several | - | SLCO1A2 and SLCO1B3 | 11076394, 11076396, 14579113
MAR06078 | HCO3- [cytosol] + S-glutathionyl-2-4-dinitrobenzene [cytosol] + ursodeoxycholate [extracellular] <=> HCO3- [extracellular] + S-glutathionyl-2-4-dinitrobenzene [extracellular] + ursodeoxycholate [cytosol] | several | - | SLCO1A2 and SLCO1B3 | 11076394, 11076396, 14579113
MAR06079 | HCO3- [cytosol] + S-glutathionyl-ethacrynic acid [cytosol] + ursodeoxycholate [extracellular] <=> HCO3- [extracellular] + S-glutathionyl-ethacrynic acid [extracellular] + ursodeoxycholate [cytosol] | several | - | SLCO1A2 and SLCO1B3 | 11076394, 11076396, 14579113
MAR06081 | HCO3- [cytosol] + S-glutathionyl-2-4-dinitrobenzene [cytosol] + tauroursodeoxycholate [extracellular] <=> HCO3- [extracellular] + S-glutathionyl-2-4-dinitrobenzene [extracellular] + tauroursodeoxycholate [cytosol] | several | - | SLCO1A2 and SLCO1B3 | 11076394, 11076396, 14579113
MAR06082 | HCO3- [cytosol] + S-glutathionyl-ethacrynic acid [cytosol] + tauroursodeoxycholate [extracellular] <=> HCO3- [extracellular] + S-glutathionyl-ethacrynic acid [extracellular] + tauroursodeoxycholate [cytosol] | several | - | SLCO1A2 and SLCO1B3 | 11076394, 11076396, 14579113
MAR06084 | glycoursodeoxycholate [extracellular] + HCO3- [cytosol] + S-glutathionyl-2-4-dinitrobenzene [cytosol] <=> glycoursodeoxycholate [cytosol] + HCO3- [extracellular] + S-glutathionyl-2-4-dinitrobenzene [extracellular] | several | - | SLCO1A2 and SLCO1B3 | 11076394, 11076396, 14579113
MAR06085 | glycoursodeoxycholate [extracellular] + HCO3- [cytosol] + S-glutathionyl-ethacrynic acid [cytosol] <=> glycoursodeoxycholate [cytosol] + HCO3- [extracellular] + S-glutathionyl-ethacrynic acid [extracellular] | several | - | SLCO1A2 and SLCO1B3 | 11076394, 11076396, 14579113
MAR06087 | HCO3- [cytosol] + S-glutathionyl-2-4-dinitrobenzene [cytosol] + sulfoglycolithocholate [extracellular] <=> HCO3- [extracellular] + S-glutathionyl-2-4-dinitrobenzene [extracellular] + sulfoglycolithocholate [cytosol] | several | - | SLCO1A2 and SLCO1B3 | 11076394, 11076396, 14579113
MAR06088 | HCO3- [cytosol] + S-glutathionyl-ethacrynic acid [cytosol] + sulfoglycolithocholate [extracellular] <=> HCO3- [extracellular] + S-glutathionyl-ethacrynic acid [extracellular] + sulfoglycolithocholate [cytosol] | several | - | SLCO1A2 and SLCO1B3 | 11076394, 11076396, 14579113
MAR06090 | HCO3- [cytosol] + S-glutathionyl-2-4-dinitrobenzene [cytosol] + sulfotaurolithocholate [extracellular] <=> HCO3- [extracellular] + S-glutathionyl-2-4-dinitrobenzene [extracellular] + sulfotaurolithocholate [cytosol] | several | - | SLCO1A2 and SLCO1B3 | 11076394, 11076396, 14579113
MAR06091 | HCO3- [cytosol] + S-glutathionyl-ethacrynic acid [cytosol] + sulfotaurolithocholate [extracellular] <=> HCO3- [extracellular] + S-glutathionyl-ethacrynic acid [extracellular] + sulfotaurolithocholate [cytosol] | several | - | SLCO1A2 and SLCO1B3 | 11076394, 11076396, 14579113
MAR06093 | HCO3- [cytosol] + S-glutathionyl-2-4-dinitrobenzene [cytosol] + sulfochenodeoxycholate [extracellular] <=> HCO3- [extracellular] + S-glutathionyl-2-4-dinitrobenzene [extracellular] + sulfochenodeoxycholate [cytosol] | several | - | SLCO1A2 and SLCO1B3 | 11076394, 11076396, 14579113
MAR06094 | HCO3- [cytosol] + S-glutathionyl-ethacrynic acid [cytosol] + sulfochenodeoxycholate [extracellular] <=> HCO3- [extracellular] + S-glutathionyl-ethacrynic acid [extracellular] + sulfochenodeoxycholate [cytosol] | several | - | SLCO1A2 and SLCO1B3 | 11076394, 11076396, 14579113
MAR06105 | GSH [cytosol] + HCO3- [cytosol] + thromboxane B2 [extracellular] <=> GSH [extracellular] + HCO3- [extracellular] + thromboxane B2 [cytosol] | several | - | SLCO1B1 | 11076394, 11076396, 14579113
MAR06106 | GSH [cytosol] + HCO3- [cytosol] + leukotriene E4 [extracellular] <=> GSH [extracellular] + HCO3- [extracellular] + leukotriene E4 [cytosol] | several | - | SLCO1B1 | 11076394, 11076396, 14579113
MAR06107 | bilirubin-monoglucuronoside [extracellular] + GSH [cytosol] + HCO3- [cytosol] <=> bilirubin-monoglucuronoside [cytosol] + GSH [extracellular] + HCO3- [extracellular] | several | - | SLCO1B1 | 11076394, 11076396, 14579113
MAR06160 | bilirubin-monoglucuronoside [extracellular] + glutathionyl-leukotriene C4 [cytosol] + HCO3- [cytosol] <=> bilirubin-monoglucuronoside [cytosol] + glutathionyl-leukotriene C4 [extracellular] + HCO3- [extracellular] | several | - | SLCO1B1 | 14579113, 11076396
MAR06161 | bilirubin-monoglucuronoside [extracellular] + HCO3- [cytosol] + S-glutathionyl-2-4-dinitrobenzene [cytosol] <=> bilirubin-monoglucuronoside [cytosol] + HCO3- [extracellular] + S-glutathionyl-2-4-dinitrobenzene [extracellular] | several | - | SLCO1B1 | 14579113, 11076396
MAR06162 | bilirubin-monoglucuronoside [extracellular] + HCO3- [cytosol] + S-glutathionyl-ethacrynic acid [cytosol] <=> bilirubin-monoglucuronoside [cytosol] + HCO3- [extracellular] + S-glutathionyl-ethacrynic acid [extracellular] | several | - | SLCO1B1 | 14579113, 11076396
MAR06258 | bilirubin-monoglucuronoside [cytosol] <=> bilirubin-monoglucuronoside [extracellular] | several | - | SLC22A10 | 12883891, 12856180, 11023036, 1554704, 18021224, 4553030, 793184, 8725559, 8781017, 12739169
MAR08632 | bilirubin-monoglucuronoside [extracellular] + HCO3- [cytosol] => bilirubin-monoglucuronoside [cytosol] + HCO3- [extracellular] | several | - | SLCO1B3 or SLCO1B1 | -
MAR08633 | ATP [cytosol] + bilirubin-monoglucuronoside [cytosol] + H2O [cytosol] => ADP [cytosol] + bilirubin-monoglucuronoside [extracellular] + H+ [cytosol] + Pi [cytosol] | several | - | ABCC1 | -
MAR00090: Glucuronidated Compound Transport | bilirubin-monoglucuronoside [cytosol] <=> bilirubin-monoglucuronoside [endoplasmic reticulum] | several | - | - | -
MAR01897 | ATP [endoplasmic reticulum] + bilirubin-monoglucuronoside [endoplasmic reticulum] + H2O [endoplasmic reticulum] => ADP [endoplasmic reticulum] + bilirubin-monoglucuronoside [extracellular] + H+ [endoplasmic reticulum] + Pi [endoplasmic reticulum] | several | - | ABCC2 or ABCC1 | 16983557, 16847695
MAR06111 | glutathionyl-leukotriene C4 [cytosol] + HCO3- [cytosol] + thyroxine [extracellular] <=> glutathionyl-leukotriene C4 [extracellular] + HCO3- [extracellular] + thyroxine [cytosol] | several | - | SLCO1A2 and SLCO1B3 | 14579113, 11076396
MAR06114 | glutathionyl-leukotriene C4 [cytosol] + HCO3- [cytosol] + triiodothyronine [extracellular] <=> glutathionyl-leukotriene C4 [extracellular] + HCO3- [extracellular] + triiodothyronine [cytosol] | several | - | SLCO1A2 and SLCO1B3 | 14579113, 11076396
MAR06117 | glutathionyl-leukotriene C4 [cytosol] + HCO3- [cytosol] + reverse triiodthyronine [extracellular] <=> glutathionyl-leukotriene C4 [extracellular] + HCO3- [extracellular] + reverse triiodthyronine [cytosol] | several | - | SLCO1A2 and SLCO1B3 | 14579113, 11076396
MAR06120 | glutathionyl-leukotriene C4 [cytosol] + HCO3- [cytosol] + prostaglandin E2 [extracellular] <=> glutathionyl-leukotriene C4 [extracellular] + HCO3- [extracellular] + prostaglandin E2 [cytosol] | several | - | SLCO1A2 and SLCO1B3 | 14579113, 11076396
MAR06123 | arachidonate [extracellular] + glutathionyl-leukotriene C4 [cytosol] + HCO3- [cytosol] <=> arachidonate [cytosol] + glutathionyl-leukotriene C4 [extracellular] + HCO3- [extracellular] | several | - | SLCO1B1 | 14579113, 11076396
MAR00411 | arachidonate [cytosol] + ATP [cytosol] + H2O [cytosol] => ADP [cytosol] + arachidonate [extracellular] + H+ [cytosol] + Pi [cytosol] | several | - | ABCA1 | 16858612
MAR00016 | 0.0001 (10Z)-heptadecenoic acid + 0.0023 (11Z,14Z)-eicosadienoic acid + 0.0003 (11Z,14Z,17Z)-eicosatrienoic acid + 0.0002 (13Z)-eicosenoic acid + 0.003 (13Z)-octadecenoic acid + 0.0001 (13Z,16Z)-docosadienoic acid + 0.0001 (4Z,7Z,10Z,13Z,16Z)-DPA + 0.0001 (6Z,9Z)-octadecadienoic acid + 0.0001 (6Z,9Z,12Z,15Z,18Z)-TPA + 0.0001 (6Z,9Z,12Z,15Z,18Z,21Z)-THA + 0.0001 (7Z)-octadecenoic acid + 0.0004 (7Z)-tetradecenoic acid + 0.0023 (9E)-tetradecenoic acid + 0.0001 (9Z,12Z,15Z,18Z)-TTA + 0.0001 (9Z,12Z,15Z,18Z,21Z)-TPA + 0.0001 10,13,16,19-docosatetraenoic acid + 0.0001 10,13,16-docosatriynoic acid + 0.0001 12,15,18,21-tetracosatetraenoic acid + 0.0001 13,16,19-docosatrienoic acid + 0.0045 7-palmitoleic acid + 0.0002 8,11-eicosadienoic acid + 0.001 9-eicosenoic acid + 0.0037 9-heptadecylenic acid + 0.0008 adrenic acid + 0.0051 arachidonate + 0.0002 behenic acid + 0.0001 cerotic acid + 0.0001 cis-cetoleic acid + 0.0002 cis-erucic acid + 0.0046 cis-gondoic acid + 0.0204 cis-vaccenic acid + 0.0012 DHA + 0.0021 dihomo-gamma-linolenate + 0.0009 DPA + 0.0009 eicosanoate + 0.0001 elaidate + 0.0009 EPA + 0.0005 gamma-linolenate + 0.0001 henicosanoic acid + 0.0061 lauric acid + 0.0001 lignocerate + 0.1573 linoleate + 0.0073 linolenate + 0.0001 margaric acid + 0.0001 mead acid + 0.035 myristic acid + 0.0001 nervonic acid + 0.0001 nonadecylic acid + 0.383 oleate + 0.0004 omega-3-arachidonic acid + 0.2478 palmitate + 0.0395 palmitolate + 0.0039 pentadecylic acid + 0.0001 physeteric acid + 0.0613 stearate + 0.0001 stearidonic acid + 0.0001 tricosanoic acid + 0.0001 tridecylic acid + 0.0001 ximenic acid => NEFA blood pool out | extracellular | - | - | -
MAR00408 | arachidonate [extracellular] => arachidonate [cytosol] | several | - | SLC27A6 or FABP3 or SLC27A1 or CD36 or SLC27A3 or FABP2 or FABP1 or FABP7 or FABP5 or SLC27A4 or FABP6 or FABP4 or FABP12 or FABP9 | 12883891, 12856180, 11023036, 1554704, 18021224, 4553030, 793184, 8725559, 8781017, 12739169
MAR06124 | arachidonate [extracellular] + HCO3- [cytosol] + S-glutathionyl-2-4-dinitrobenzene [cytosol] <=> arachidonate [cytosol] + HCO3- [extracellular] + S-glutathionyl-2-4-dinitrobenzene [extracellular] | several | - | SLCO1B1 | 14579113, 11076396
MAR06125 | arachidonate [extracellular] + HCO3- [cytosol] + S-glutathionyl-ethacrynic acid [cytosol] <=> arachidonate [cytosol] + HCO3- [extracellular] + S-glutathionyl-ethacrynic acid [extracellular] | several | - | SLCO1B1 | 14579113, 11076396
MAR06218 | arachidonate [extracellular] + GSH [cytosol] + HCO3- [cytosol] <=> arachidonate [cytosol] + GSH [extracellular] + HCO3- [extracellular] | several | - | SLCO2A1 | 11076394, 11076396, 14579113
MAR00984 | arachidonate [cytosol] <=> arachidonate [nucleus] | several | - | - | -
MAR00078: Intracellular Transport | arachidonate [cytosol] <=> arachidonate [endoplasmic reticulum] | several | - | - | -
MAR02427: Utilized Transport | arachidonate [cytosol] + L-carnitine [endoplasmic reticulum] <=> arachidonate [endoplasmic reticulum] + L-carnitine [cytosol] | several | - | - | 17466261
MAR08676 | L-carnitine [cytosol] <=> L-carnitine [extracellular] | several | - | SLC22A4 or SLC22A5 | -
MAR08677 | L-carnitine [extracellular] + Na+ [extracellular] => L-carnitine [cytosol] + Na+ [cytosol] | several | - | SLC22A16 or SLC22A15 or SLC22A5 | -
MAR00158 | butyryl-CoA [mitochondria] + L-carnitine [cytosol] <=> butyryl-CoA [cytosol] + L-carnitine [mitochondria] | several | - | ELOVL5 or AGPAT4 or PNPLA3 or TAFAZZIN or LPCAT3 or LPGAT1 or MBOAT7 or ESCO1 or MBOAT2 or EGFR or OXSM or AGPAT3 or SLC33A1 or ELOVL6 or ESCO2 or LPCAT4 or HYAL3 or ELOVL2 | 14598172, 6361812, 8132483
MAR00157 | butyryl-CoA [cytosol] => butyryl-CoA [mitochondria] | several | - | - | -
MAR11304: Transport of Hexadecenoate (N-C16:1) via Carnitine Antiport, Mitochondrial | L-carnitine [mitochondria] + palmitolate [cytosol] <=> L-carnitine [cytosol] + palmitolate [mitochondria] | several | 2.7.1.91 | - | 22041191
MAR02590 | L-carnitine [cytosol] => L-carnitine [mitochondria] | several | - | SLC25A20 or SLC22A5 | 10460205, 1296165, 16288981, 17466261, 2199597, 6219439, 6361812, 8353366
MAR03026 | L-carnitine [cytosol] <=> L-carnitine [peroxisome] | several | - | SLC22A5 | 10460205, 1296165, 16288981, 17466261, 2199597, 6219439, 6361812, 8353366
MAR02278: Facilitated Diffusion | L-carnitine [cytosol] + L-palmitoylcarnitine [peroxisome] <=> L-carnitine [peroxisome] + L-palmitoylcarnitine [cytosol] | several | - | - | 14598172, 1735445, 18406340, 1988962, 2351134, 2355017, 6361812, 7892212, 8132483
MAR04678: Esterification of Butyrylcoa to Butyrylcarnitine for Transport | butyryl-CoA + L-carnitine <=> CoA + O-butanoylcarnitine | peroxisome | - | CROT | 11356164, 15492013
MAR04674: Transport of Bytyrylcarnitine from Peroxisomes | O-butanoylcarnitine [peroxisome] <=> O-butanoylcarnitine [cytosol] | several | - | SLC25A20 | 11257506
MAR04677: Transport of Bytyrylcarnitine into Mitochondrial Matrix | O-butanoylcarnitine [cytosol] <=> O-butanoylcarnitine [mitochondria] | several | - | SLC25A20 | 11257506
MAR11257: Transport of Butyryl Carnitine | O-butanoylcarnitine [extracellular] <=> O-butanoylcarnitine [cytosol] | several | - | - | -
MAR04722: Esterification of Of Hexanoylcoa for Transport into Cytosol | hexanoyl-CoA + L-carnitine <=> CoA + Hexanoyl Carnitine | peroxisome | - | CROT | 15492013
MAR04726: Transport of Hexanoylcarnitine into Cytosol | Hexanoyl Carnitine [peroxisome] <=> Hexanoyl Carnitine [cytosol] | several | - | SLC25A20 | 11257506
MAR11261: Transport of Hexanoyl Carnitine | Hexanoyl Carnitine [extracellular] <=> Hexanoyl Carnitine [cytosol] | several | - | - | -
MAR09917: Transport of L-Palmitoylcarnitine | L-palmitoylcarnitine [cytosol] + Na+ [cytosol] => Na+ [extracellular] + L-palmitoylcarnitine [extracellular] | several | - | SLC22A5 | -
MAR11276: Transport of L-Palmitoylcarnitine | L-palmitoylcarnitine [extracellular] <=> L-palmitoylcarnitine [cytosol] | several | - | - | -
MAR02777 | L-carnitine [cytosol] <=> L-carnitine [endoplasmic reticulum] | several | - | SLC22A5 | 10460205, 1296165, 16288981, 17466261, 2199597, 6219439, 6361812, 8353366
MAR02429: Utilized Transport | L-carnitine [endoplasmic reticulum] + palmitate [cytosol] <=> L-carnitine [cytosol] + palmitate [endoplasmic reticulum] | several | - | - | 17466261
MAR00137: L-Carnitine Outward Transport (H+ Antiport) | H+ [extracellular] + L-carnitine [cytosol] => H+ [cytosol] + L-carnitine [extracellular] | several | - | SLC22A4 | 12883891
MAR09875: Carnitine Transport by Atb0 | chloride [extracellular] + L-carnitine [extracellular] + 2 Na+ [extracellular] => chloride [cytosol] + L-carnitine [cytosol] + 2 Na+ [cytosol] | several | - | SLC6A14 | -
MAR05990 | chloride [cytosol] + K+ [cytosol] => chloride [extracellular] + K+ [extracellular] | several | - | SLC12A7 or SLC12A4 or SLC12A5 or SLC12A6 | 12739168, 8663127
MAR04956 | 2 chloride [extracellular] + K+ [extracellular] + Na+ [extracellular] => 2 chloride [cytosol] + K+ [cytosol] + Na+ [cytosol] | several | - | SLC12A2 or SLC12A1 | 12739168, 8640224
MAR01525: Bicarbonate Transport (HCl/ (Hcl/NaHCO3 Exchange) | chloride [cytosol] + H+ [cytosol] + HCO3- [extracellular] + Na+ [extracellular] <=> chloride [extracellular] + H+ [extracellular] + HCO3- [cytosol] + Na+ [cytosol] | several | - | SLC4A8 or SLC4A10 | 14722772
MAR05454 | chloride [extracellular] + 2 Na+ [extracellular] + taurine [extracellular] => chloride [cytosol] + 2 Na+ [cytosol] + taurine [cytosol] | several | - | SLC6A6 | 12719981
MAR09459: Transport of 3-Ureidopropionate | chloride [extracellular] + 2 Na+ [extracellular] + 3-ureidopropionate [extracellular] <=> 3-ureidopropionate [cytosol] + chloride [cytosol] + 2 Na+ [cytosol] | several | - | - | -
MAR09526: Transport of 3-Ureidopropionate | H+ [extracellular] + 3-ureidopropionate [extracellular] <=> 3-ureidopropionate [cytosol] + H+ [cytosol] | several | - | - | -